Cardiolipin Biosynthesis CL(a-13:0/i-18:0/i-22:0/a-13:0) (SMP0047478, PW048384)

Organism: Homo sapiens
Category: Disease

Summary
Cardiolipin (CL) is an important component of the inner mitochondrial membrane where it constitutes about 20% of the total lipid composition. It is essential for the optimal function of numerous enzymes that are involved in mitochondrial energy metabolism. (Wikipedia) Cardiolipin biosynthesis occurs mainly in the mitochondria, but there also exists an alternative synthesis route for CDP-diacylglycerol that takes place in the endoplasmic reticulum. This second route may supplement this pathway. All membrane-localized enzymes are coloured dark green in the image. First, dihydroxyacetone phosphate (or glycerone phosphate) from glycolysis is used by the cytosolic enzyme glycerol-3-phosphate dehydrogenase [NAD(+)] to synthesize sn-glycerol 3-phosphate. Second, the mitochondrial outer membrane enzyme glycerol-3-phosphate acyltransferase esterifies an acyl-group to the sn-1 position of sn-glycerol 3-phosphate to form 1-acyl-sn-glycerol 3-phosphate (lysophosphatidic acid or LPA). Third, the enzyme 1-acyl-sn-glycerol-3-phosphate acyltransferase converts LPA into phosphatidic acid (PA or 1,2-diacyl-sn-glycerol 3-phosphate) by esterifying an acyl-group to the sn-2 position of the glycerol backbone. PA is then transferred to the inner mitochondrial membrane to continue cardiolipin synthesis. Fourth, magnesium-dependent phosphatidate cytidylyltransferase catalyzes the conversion of PA into CDP-diacylglycerol. Fifth, CDP-diacylglycerol--glycerol-3-phosphate 3-phosphatidyltransferase synthesizes phosphatidylglycerophosphate (PGP). Sixth, phosphatidylglycerophosphatase and protein-tyrosine phosphatase dephosphorylates PGP to form phosphatidylglycerol (PG). Last, cardiolipin synthase catalyzes the synthesis of cardiolipin by transferring a phosphatidyl group from a second CDP-diacylglycerol to PG. It requires a divalent metal cation cofactor. Newly synthesized cardiolipins undergo remodeling, a process carried out by the enzyme tafazzin. A mutated tafazzin gene disrupts this post-synthetic remodeling and causes Barth syndrome (BTHS), an X-linked human disease (PMID: 16973164). BTHS patients seem to lack acyl specificity and consequently, many potential cardiolipin species can exist (PMID: 16226238).

Reactions
1. NADH + Dihydroxyacetone phosphate + Hydrogen Ion => NAD + Glycerol 3-phosphate; catalyst: Glycerol-3-phosphate dehydrogenase [NAD(+)], cytoplasmic (GPD1)
2. Anteisotridecanoyl-CoA + Glycerol 3-phosphate => Coenzyme A + LPA(a-13:0/0:0); catalyst: Glycerol-3-phosphate acyltransferase 1, mitochondrial (GPAM)
3. Isooctadecanoyl-CoA + LPA(a-13:0/0:0) => Coenzyme A + PA(a-13:0/i-18:0); catalyst: 1-acyl-sn-glycerol-3-phosphate acyltransferase epsilon (AGPAT5)
4. Cytidine triphosphate + PA(a-13:0/i-18:0) => CDP-DG(a-13:0/i-18:0) + Pyrophosphate; catalyst: Phosphatidate cytidylyltransferase 2 (CDS2); EC 2.7.7.41
5. CDP-DG(a-13:0/i-18:0) + Glycerol 3-phosphate => Cytidine monophosphate + PGP(a-13:0/i-18:0); catalyst: CDP-diacylglycerol--glycerol-3-phosphate 3-phosphatidyltransferase, mitochondrial (PGS1); EC 2.7.8.5
6. Water + PGP(a-13:0/i-18:0) => PG(a-13:0/i-18:0) + Phosphate; catalyst: Phosphatidylglycerophosphatase and protein-tyrosine phosphatase 1 (PTPMT1)
7. PG(a-13:0/i-18:0) + CDP-DG(i-22:0/a-13:0) => Cytidine monophosphate + CL(a-13:0/i-18:0/i-22:0/a-13:0); catalyst: Cardiolipin synthase (CRLS1)

Linked pathways
Glycolysis via Dihydroxyacetone phosphate

Proteins
Phosphatidate cytidylyltransferase 2 (CDS2, O95674); Cardiolipin synthase (CRLS1, Q9UJA2); CDP-diacylglycerol--glycerol-3-phosphate 3-phosphatidyltransferase, mitochondrial (PGS1, Q32NB8); Glycerol-3-phosphate acyltransferase 1, mitochondrial (GPAM, Q9HCL2); Glycerol-3-phosphate dehydrogenase [NAD(+)], cytoplasmic (GPD1, P21695); Phosphatidylglycerophosphatase and protein-tyrosine phosphatase 1 (PTPMT1, Q8WUK0); 1-acyl-sn-glycerol-3-phosphate acyltransferase epsilon (AGPAT5, Q9NUQ2)

Metabolites
Anteisotridecanoyl-CoA; CDP-DG(a-13:0/i-18:0); CDP-DG(i-22:0/a-13:0); CL(a-13:0/i-18:0/i-22:0/a-13:0); Coenzyme A; Cytidine monophosphate; Cytidine triphosphate; Dihydroxyacetone phosphate; Glycerol 3-phosphate; Hydrogen Ion; Isooctadecanoyl-CoA; LPA(a-13:0/0:0); NAD; NADH; PA(a-13:0/i-18:0); PG(a-13:0/i-18:0); PGP(a-13:0/i-18:0); Phosphate; Pyrophosphate; Water

References
PMID 16678169, PMID 21173190, PMID 22409430, PMID 18238778, PMID 16460752, PMID 24549054, PMID 7772607, PMID 14702039, PMID 17974005